# Glycine, serine and threonine metabolism - Bacillus thuringiensis YBT-1518
KEGG pathway bthu00260
Organism: Bacillus thuringiensis YBT-1518 (Prokaryotes > Bacteria > Bacilli > Bacillus)
Derived from the reference map by orthology, which does not show that the pathway is active here.
Class: Metabolism > Amino acid metabolism

Serine is derived from 3-phospho-D-glycerate, an intermediate of glycolysis, and glycine is derived from serine. Threonine is an essential amino acid, which animals cannot synthesize. In bacteria and plants, threonine is derived from aspartate.

Threonine biosynthesis, aspartate => homoserine => threonine (module M00018, complete in this genome):
1. L-Aspartate => 4-Phospho-L-aspartate. ATP + L-Aspartate <=> ADP + 4-Phospho-L-aspartate (R00480, EC 2.7.2.4). Catalysed by aspartate kinase: YBT1518_10135, YBT1518_20850.
2. 4-Phospho-L-aspartate => L-Aspartate 4-semialdehyde. L-Aspartate 4-semialdehyde + Orthophosphate + NADP+ <=> 4-Phospho-L-aspartate + NADPH + H+ (R02291, EC 1.2.1.11). Catalysed by aspartate-semialdehyde dehydrogenase: YBT1518_13065, YBT1518_20855.
3. L-Aspartate 4-semialdehyde <=> L-Homoserine. L-Homoserine + NAD+ <=> L-Aspartate 4-semialdehyde + NADH + H+ (R01773, EC 1.1.1.3). Catalysed by homoserine dehydrogenase: YBT1518_10955, YBT1518_14385, YBT1518_30380. Alternatively: L-Homoserine + NADP+ <=> L-Aspartate 4-semialdehyde + NADPH + H+ (R01775, EC 1.1.1.3). Catalysed by homoserine dehydrogenase: YBT1518_10955, YBT1518_14385, YBT1518_30380.
4. L-Homoserine => O-Phospho-L-homoserine. ATP + L-Homoserine <=> ADP + O-Phospho-L-homoserine (R01771, EC 2.7.1.39). Catalysed by homoserine kinase: YBT1518_10965.
5. O-Phospho-L-homoserine => L-Threonine. O-Phospho-L-homoserine + H2O <=> L-Threonine + Orthophosphate (R01466, EC 4.2.3.1). Catalysed by threonine synthase: YBT1518_10960.

Glycine cleavage system (module M00621, complete in this genome):
1. Glycine + Lipoylprotein <=> [Protein]-S8-aminomethyldihydrolipoyllysine + CO2 (R03425, EC 1.4.4.2). Catalysed by glycine cleavage system P protein (glycine dehydrogenase) subunit 1: YBT1518_23335; glycine cleavage system P protein (glycine dehydrogenase) subunit 2: YBT1518_23330.
2. [Protein]-S8-aminomethyldihydrolipoyllysine + Tetrahydrofolate <=> Dihydrolipoylprotein + 5,10-Methylenetetrahydrofolate + Ammonia (R04125, EC 2.1.2.10). Catalysed by glycine cleavage system T protein (aminomethyltransferase): gcvT (YBT1518_23340).
3. Dihydrolipoylprotein => Lipoylprotein. Dihydrolipoylprotein + NAD+ <=> Lipoylprotein + NADH + H+ (R03815, EC 1.8.1.4). Catalysed by dihydrolipoyl dehydrogenase: acoL (YBT1518_15300), YBT1518_23005, YBT1518_22020.
4. From the substrate of step 2: Glycine + Tetrahydrofolate => Ammonia + 5,10-Methylenetetrahydrofolate. Glycine + Tetrahydrofolate + NAD+ <=> 5,10-Methylenetetrahydrofolate + Ammonia + CO2 + NADH + H+ (R01221, EC 1.4.1.27). Catalysed by glycine cleavage system P protein (glycine dehydrogenase) subunit 1: YBT1518_23335; glycine cleavage system P protein (glycine dehydrogenase) subunit 2: YBT1518_23330; dihydrolipoyl dehydrogenase: acoL, YBT1518_23005, YBT1518_22020; glycine cleavage system T protein (aminomethyltransferase): gcvT; glycine cleavage system H protein: YBT1518_27735.

Serine biosynthesis, glycerate-3P => serine (module M00020, partly present):
1. 3-Phospho-D-glycerate <=> 3-Phosphonooxypyruvate. 3-Phospho-D-glycerate + NAD+ <=> 3-Phosphonooxypyruvate + NADH + H+ (R01513, EC 1.1.1.95). Catalysed by D-3-phosphoglycerate dehydrogenase / 2-oxoglutarate reductase: YBT1518_17750.
2. 3-Phosphonooxypyruvate <=> O-Phospho-L-serine. O-Phospho-L-serine + 2-Oxoglutarate <=> 3-Phosphonooxypyruvate + L-Glutamate (R04173, EC 2.6.1.52). Catalysed by phosphoserine aminotransferase: YBT1518_17755.
3. O-Phospho-L-serine => L-Serine. Reaction R00582. No gene is listed for this step.

Further reactions:
Glycine <=> L-Serine. 5,10-Methylenetetrahydrofolate + Glycine + H2O <=> Tetrahydrofolate + L-Serine (R00945, EC 2.1.2.1). Catalysed by glycine hydroxymethyltransferase: glyA (YBT1518_29910).
L-Serine => Pyruvate. L-Serine <=> Pyruvate + Ammonia (R00220, EC 4.3.1.17, 4.3.1.19). Catalysed by L-serine dehydratase: YBT1518_13780, YBT1518_13785, YBT1518_22875, YBT1518_22880; threonine dehydratase: YBT1518_10300, YBT1518_13345.
L-Cystathionine <=> L-Cysteine. L-Cystathionine + H2O <=> L-Cysteine + Ammonia + 2-Oxobutanoate (R01001, EC 4.4.1.1). Catalysed by cystathionine gamma-lyase / homocysteine desulfhydrase: YBT1518_24315.
Glycine <=> L-2-Amino-3-oxobutanoic acid. Acetyl-CoA + Glycine <=> CoA + L-2-Amino-3-oxobutanoic acid (R00371, EC 2.3.1.29). Catalysed by glycine C-acetyltransferase: YBT1518_03270.
Aminoacetone => Methylglyoxal. Aminoacetone + H2O + Oxygen <=> Methylglyoxal + Ammonia + Hydrogen peroxide (R02529, EC 1.4.3.4). Catalysed by monoamine oxidase: YBT1518_10725, YBT1518_11220.
L-Threonine => 2-Oxobutanoate. L-Threonine <=> 2-Oxobutanoate + Ammonia (R00996, EC 4.3.1.19). Catalysed by threonine dehydratase: YBT1518_10300, YBT1518_13345.
L-Serine <=> D-Serine (R00589, EC 5.1.1.10). Catalysed by amino-acid racemase: YBT1518_12120.
D-Serine <=> Pyruvate. D-Serine <=> Pyruvate + Ammonia (R00221, EC 4.3.1.18). Catalysed by D-serine dehydratase: YBT1518_10005.
L-Serine => Phosphatidylserine. CDP-diacylglycerol + L-Serine <=> CMP + Phosphatidylserine (R01800, EC 2.7.8.8). Catalysed by CDP-diacylglycerol---serine O-phosphatidyltransferase: YBT1518_05850, YBT1518_08105, YBT1518_19135.
L-Serine => L-Tryptophan. L-Serine + Indoleglycerol phosphate <=> L-Tryptophan + D-Glyceraldehyde 3-phosphate + H2O (R02722, EC 4.2.1.20). Catalysed by tryptophan synthase alpha chain: trpA (YBT1518_07255); tryptophan synthase beta chain: YBT1518_07250.
D-Glycerate <=> Hydroxypyruvate. D-Glycerate + NAD+ <=> Hydroxypyruvate + NADH + H+ (R01388, EC 1.1.1.81). Catalysed by glyoxylate/hydroxypyruvate/2-ketogluconate reductase: YBT1518_27015.
D-Glycerate <=> Hydroxypyruvate. D-Glycerate + NADP+ <=> Hydroxypyruvate + NADPH + H+ (R01392, EC 1.1.1.79, 1.1.1.81). Catalysed by glyoxylate/hydroxypyruvate/2-ketogluconate reductase: YBT1518_27015.
D-Glycerate => 2-Phospho-D-glycerate. D-Glycerate + ATP <=> 2-Phospho-D-glycerate + ADP (R08572, EC 2.7.1.165). Catalysed by glycerate 2-kinase: YBT1518_00750.
2-Phospho-D-glycerate <=> 3-Phospho-D-glycerate (R01518, EC 5.4.2.11, 5.4.2.12). Catalysed by 2,3-bisphosphoglycerate-dependent phosphoglycerate mutase: YBT1518_09810, gpmA (YBT1518_13450), YBT1518_11465, YBT1518_20540, YBT1518_27635; 2,3-bisphosphoglycerate-independent phosphoglycerate mutase: YBT1518_28580.

Modules complete in this genome:
Threonine biosynthesis, aspartate => homoserine => threonine (M00018)
Glycine cleavage system (M00621)
